Naphthalene degradation in Escherichia coli O157:H7 str. EC4024
Subsystem of Escherichia_8 (cgj-tang/MAMBO_MCMC_run), a genome-scale metabolic model of Escherichia coli O157:H7 str. EC4024. It holds 8 reactions and 7 genes.
The model file names no subsystems; reactions are grouped by the subsystem or pathway that their identifiers have in BiGG, VMH, KEGG or MetaCyc, so a group may be only a fragment of its pathway.

1. rxn04713 (rxn04713_c0), EC 2.8.3.-
   Succinyl-CoA + Naphthyl-2-methyl-succinic acid ⇌ Succinate + Naphthyl-2-methyl-succinyl-CoA  (cytosol_0)
   Genes: (fig|444454.5.peg.1146) and (fig|444454.5.peg.1146)

2. rxn04723 (rxn04723_c0), EC 1.2.1.-
   H2O + NAD + 3-Methylsalicylaldehyde ⇌ NADH + 2 H+ + 3-Methylsalicylate  (cytosol_0)
   Genes: fig|444454.5.peg.3354

3. 2 naphthylmethanol NAD oxidoreductase (rxn04736_c0), EC 1.1.1.1
   NAD + (2-Naphthyl)methanol ⇌ NADH + H+ + 2-Naphthaldehyde  (cytosol_0)
   Genes: (fig|444454.5.peg.4334) or (fig|444454.5.peg.990) or (fig|444454.5.peg.4841) or (fig|444454.5.peg.6208) or (fig|444454.5.peg.3563)

4. rxn04737 (rxn04737_c0), EC 1.2.1.-
   H2O + NAD + 2-Naphthaldehyde ⇌ NADH + 2 H+ + 2-Naphthoic acid  (cytosol_0)
   Genes: fig|444454.5.peg.3354

5. salicylaldehyde:NAD+ oxidoreductase (rxn02107_c0), EC 1.2.1.-, 1.2.1.65
   H2O + NAD + Salicylaldehyde ⇌ NADH + 2 H+ + SALC  (cytosol_0)
   Genes: fig|444454.5.peg.3354

6. 1 hydroxymethylnaphthalene NAD oxidoreductase (rxn04726_c0), EC 1.1.1.1
   NAD + 1-Naphthalenemethanol ⇌ NADH + H+ + 1-Naphthaldehyde  (cytosol_0)
   Genes: (fig|444454.5.peg.6208) or (fig|444454.5.peg.3563) or (fig|444454.5.peg.990) or (fig|444454.5.peg.4334) or (fig|444454.5.peg.4841)

7. rxn04727 (rxn04727_c0), EC 1.2.1.-
   H2O + NAD + 1-Naphthaldehyde ⇌ NADH + 2 H+ + 1-Naphthoic acid  (cytosol_0)
   Genes: fig|444454.5.peg.3354

8. rxn04744 (rxn04744_c0), EC 1.2.1.-
   H2O + NAD + 4-Hydroxymethylsalicylaldehyde ⇌ NADH + 2 H+ + 4-Hydroxymethylsalicylate  (cytosol_0)
   Genes: fig|444454.5.peg.3354

Genes: fig|444454.5.peg.1146, fig|444454.5.peg.3354, fig|444454.5.peg.4334, fig|444454.5.peg.990, fig|444454.5.peg.4841, fig|444454.5.peg.6208, fig|444454.5.peg.3563